One subsystem of SRR9205638.asm1 (Gibbons-Lab/2021_microbiome_course_data), a genome-scale metabolic model of an organism or community that the file does not name: 5 reactions and 7 genes.
The model file names no subsystems; reactions are grouped by the subsystem or pathway that their identifiers have in BiGG, VMH, KEGG or MetaCyc, so a group may be only a fragment of its pathway.

- H2O + (R)-S-Lactoylglutathione => Reduced glutathione + H+ + D-Lactate in the cytosol. Hydroxyacylglutathione hydrolase (EC 3.1.2.6), encoded by k141_58_155. Rhea 25245, 25246; KEGG R01736; MetaNetX MNXR100353.
- Dihydroxyacetone phosphate => Methylglyoxal + Phosphate in the cytosol. Methylglyoxal synthase (EC 4.2.3.3), encoded by k141_53_213 (can also be spontaneous). Rhea 17937, 17938; KEGG R01016; MetaNetX MNXR101551.
- H+ + Methylglyoxal + NADPH => Acetol cytosol + NADP+ in the cytosol. Aldose reductase (methylglyoxal) (EC 1.1.1.-), encoded by k141_19_96 or k141_53_113 or k141_58_154 or k141_58_33. Rhea 27986, 27987; KEGG R02528; MetaNetX MNXR95788.
- H+ + Methylglyoxal + NADH => D-Lactaldehyde + NAD+ in the cytosol. D-Lactaldehyde:NAD+ 1-oxidoreductase (EC 1.1.1.78, 1.1.1.79), encoded by k141_19_96 or k141_53_113. Rhea 24528, 24529; KEGG R02527; MetaNetX MNXR101008.
- H+ + D-Lactaldehyde + NADH <=> (R)-Propane-1,2-diol + NAD+ in the cytosol. Lacaldehyde reductase (R-propane-1,2-diol forming) (EC 1.1.1.77), encoded by k141_19_212 or k141_19_96 or k141_53_113. Rhea 23872, 23873; KEGG R03080; MetaNetX MNXR95713.

Genes: k141_19_96, k141_53_113, k141_58_154, k141_58_33, k141_58_155, k141_19_212, k141_53_213

Subsystem: Methylglyoxal Metabolism